One subsystem of model (SysBioChalmers/EnzymeConstrained_humanModels), a genome-scale metabolic model of Homo sapiens: 5 reactions and 13 genes.

- FAD + H2O => AMP + FMN + 2 H+ in the cytosol. HMR_6509 (EC 3.6.1.9, 3.6.1.18), encoded by ENPP3 or ENPP1. PMID 11579996, 11946484, 1315502, 5636362, 8881717, 9211338.
- FMN + H2O => Pi + riboflavin in the cytosol. HMR_6507 (EC 3.1.3.2), encoded by ACP3 or ACP5 or ACP4 or ACP1 or PXYLP1 or ACP6 or ACP7. PMID 12623014, 14630025.
- ATP + riboflavin => ADP + FMN + H+ in the cytosol. HMR_6506 (EC 2.7.1.26), encoded by RFK. PMID 12623014, 14630025.
- ATP + FMN + H+ => FAD + PPi in the cytosol. HMR_6508 (EC 2.7.7.2), encoded by FLAD1 or LENEP. PMID 16643857, 2157358, 6298797.
- FAD + H+ + NADPH => FADH2 + NADP+ in the cytosol. HMR_6511 (EC 1.5.1.30), encoded by BLVRB. PMID 10620517.

Subsystem: Riboflavin metabolism